Amino sugar and nucleotide sugar metabolism in Stenotrophomonas maltophilia K279a
Subsystem of KBase model GCF_000072485.1, a genome-scale metabolic model of Stenotrophomonas maltophilia K279a. It holds 12 reactions and 13 genes.
The model file names no subsystems; reactions are grouped by the subsystem or pathway that their identifiers have in BiGG, VMH, KEGG or MetaCyc, so a group may be only a fragment of its pathway.

1. UDP-N-acetylmuramate:NADP+ oxidoreductase (rxn02285_c0), EC 1.1.1.158, 1.3.1.98
   NADP + UDP-MurNAc <-> NADPH + H+ + UDP-N-acetylglucosamine enolpyruvate  (cytosol)
   Genes: SMLT_RS10225

2. Phosphoenolpyruvate:UDP-N-acetyl-D-glucosamine 1-carboxyvinyl-transferase (rxn00461_c0), EC 2.5.1.7
   UDP-N-acetylglucosamine + Phosphoenolpyruvate <-> Phosphate + UDP-N-acetylglucosamine enolpyruvate  (cytosol)
   Genes: SMLT_RS05420

3. chitobiose N-acetylglucosaminohydrolase (rxn00016_c0), EC 3.2.1.52
   H2O + Chitobiose -> 2 N-Acetyl-D-glucosamine  (cytosol)
   Genes: SMLT_RS19165

4. ATP:N-acetyl-D-glucosamine 6-phosphotransferase (rxn00892_c0), EC 2.7.1.59
   ATP + N-Acetyl-D-glucosamine <-> ADP + H+ + N-Acetyl-D-glucosamine 6-phosphate  (cytosol)
   Genes: SMLT_RS19155 and SMLT_RS10440

5. N-Acetyl-D-glucosamine-6-phosphate amidohydrolase (rxn01484_c0), EC 3.5.1.25
   H2O + N-Acetyl-D-glucosamine 6-phosphate <-> Acetate + D-Glucosamine phosphate  (cytosol)
   Genes: SMLT_RS19135 and SMLT_RS21075

6. D-glucosamine-6-phosphate aminohydrolase (ketol isomerizing) (rxn00552_c0), EC 3.5.99.6
   H2O + D-Glucosamine phosphate -> NH3 + D-fructose-6-phosphate  (cytosol)
   Genes: SMLT_RS19140

7. D-Glucosamine 1-phosphate 1,6-phosphomutase (rxn01485_c0), EC 5.4.2.10
   D-Glucosamine1-phosphate <-> D-Glucosamine phosphate  (cytosol)
   Genes: SMLT_RS16250

8. Acetyl-CoA:D-glucosamine-1-phosphate N-acetyltransferase (rxn03638_c0), EC 2.3.1.157
   Acetyl-CoA + D-Glucosamine1-phosphate -> CoA + H+ + N-Acetyl-D-glucosamine1-phosphate  (cytosol)
   Genes: SMLT_RS19550

9. UTP:N-acetyl-alpha-D-glucosamine-1-phosphate uridylyltransferase (rxn00293_c0), EC 2.7.7.23
   UTP + N-Acetyl-D-glucosamine1-phosphate <-> PPi + UDP-N-acetylglucosamine  (cytosol)
   Genes: SMLT_RS19550

10. UDP-N-acetyl-D-glucosamine 2-epimerase (rxn00292_c0), EC 3.2.1.183, 5.1.3.14
   H2O + UDP-N-acetylglucosamine -> UDP + N-Acetyl-D-mannosamine  (cytosol)
   Genes: SMLT_RS03375

11. UDP-N-acetyl-D-glucosamine 4-epimerase (rxn00295_c0), EC 5.1.3.2, 5.1.3.7
   UDP-N-acetylglucosamine <-> UDP-N-acetyl-D-galactosamine  (cytosol)
   Genes: SMLT_RS16245 and SMLT_RS19700

12. UDP-N-acetyl-D-glucosamine 2-epimerase (rxn00297_c0), EC 5.1.3.14
   UDP-N-acetylglucosamine <-> UDP-N-acetyl-D-mannosamine  (cytosol)
   Genes: SMLT_RS03375